KBase model GCF_000463505.1: Benzoate degradation
Organism: Streptococcus anginosus C238
3 reactions and 3 genes.
The model file names no subsystems; reactions are grouped by the subsystem or pathway that their identifiers have in BiGG, VMH, KEGG or MetaCyc, so a group may be only a fragment of its pathway.

- NADP + (S)-3-Hydroxybutyryl-CoA <=> NADPH + H+ + Acetoacetyl-CoA in the cytosol. (S)-3-Hydroxybutanoyl-CoA:NADP+ oxidoreductase (EC 1.1.1.157), encoded by SANR_RS05335.
- H+ + 4-Carboxymuconolactone => CO2 + 3-oxoadipate-enol-lactone in the cytosol. 4-Carboxymuconolactone carboxy-lyase (EC 4.1.1.44), encoded by SANR_RS09970.
- 2-Hydroxymuconate => 4-Oxalocrotonate in the cytosol. 4-oxalocrotonate tautomerase (EC 5.3.2.-, 5.3.2.6), encoded by SANR_RS05075.